1496.2356.PATRIC.KEGGprot.bhi (csbl/cdifficile_diet_interactions): Exchange and demand reactions
Organism: an organism or community that the file does not name
48 reactions.

Boundary reactions, extracellular, both ways: L-Isoleucine; BIOT; L-Lysine; L-Tyrosine; L-Tryptophan; L-Phenylalanine; Mg; Cl-; L-Glutamate; L-Proline; Sulfite; Nitrite; Folate; L-Valine; L-Methionine; L-Histidine; Pyridoxol; Cytosine; L-Leucine; Riboflavin; Nitrate; Nicotinamide; Phosphate; Mn2+; Fe2+; Na+; Trithionate; L-Arginine; HYXN; K+; Sucrose; PAN; Ca2+; Co2+; Menaquinol 8; H+; D-mannose-6-phosphate; H2O; L-Alanine; L-Asparagine; L-Aspartate; L-Cysteine; L-Glutamine; Glycine; L-Serine; L-Threonine; D-Glucose.
Boundary reactions, cytosol, leaves the system: Biomass.